A KEGG organism pathway
Organism: Klebsiella sp. M5al (Prokaryotes > Bacteria > Enterobacteria > Klebsiella)
The steps and any description are KEGG's general ones. This genome's genes are matched to them by orthology.
Only part of this genome's gene assignments is listed here.

Reaction sequence 1:
1. Sedoheptulose 7-phosphate <=> D-glycero-beta-D-manno-Heptose 7-phosphate (R05645, EC 5.3.1.28). Catalysed by D-sedoheptulose 7-phosphate isomerase: BWI76_05475.
2. D-glycero-beta-D-manno-Heptose 7-phosphate => D-glycero-beta-D-manno-Heptose 1,7-bisphosphate. ATP + D-glycero-beta-D-manno-Heptose 7-phosphate <=> ADP + D-glycero-beta-D-manno-Heptose 1,7-bisphosphate (R05646, EC 2.7.1.167). Catalysed by D-beta-D-heptose 7-phosphate kinase / D-beta-D-heptose 1-phosphate adenosyltransferase: BWI76_24455.
3. D-glycero-beta-D-manno-Heptose 1,7-bisphosphate => D-glycero-beta-D-manno-Heptose 1-phosphate. D-glycero-beta-D-manno-Heptose 1,7-bisphosphate + H2O <=> D-glycero-beta-D-manno-Heptose 1-phosphate + Orthophosphate (R05647, EC 3.1.3.82). Catalysed by D-glycero-D-manno-heptose 1,7-bisphosphate phosphatase: BWI76_05370.
4. D-glycero-beta-D-manno-Heptose 1-phosphate => ADP-D-glycero-beta-D-manno-heptose. ATP + D-glycero-beta-D-manno-Heptose 1-phosphate <=> Diphosphate + ADP-D-glycero-beta-D-manno-heptose (R05644, EC 2.7.7.70). Catalysed by D-beta-D-heptose 7-phosphate kinase / D-beta-D-heptose 1-phosphate adenosyltransferase: BWI76_24455.
5. ADP-D-glycero-beta-D-manno-heptose <=> ADP-L-glycero-beta-D-manno-heptose (R05176, EC 5.1.3.20). Catalysed by ADP-L-glycero-D-manno-heptose 6-epimerase: BWI76_27260.

Reaction sequence 2 (genes listed for only part of it):
1. UDP-glucose => UDP-glucuronate. UDP-glucose + H2O + 2 NAD+ <=> UDP-glucuronate + 2 NADH + 2 H+ (R00286, EC 1.1.1.22). Catalysed by UDPglucose 6-dehydrogenase: BWI76_19020.
2. UDP-glucuronate => UDP-L-Ara4O. UDP-glucuronate + NAD+ <=> UDP-L-Ara4O + CO2 + NADH + H+ (R07658, EC 1.1.1.305). Catalysed by UDP-4-amino-4-deoxy-L-arabinose formyltransferase / UDP-glucuronic acid dehydrogenase (UDP-4-keto-hexauronic acid decarboxylating): BWI76_26475.
3. UDP-L-Ara4O => UDP-L-Ara4N. UDP-L-Ara4O + L-Glutamate <=> UDP-L-Ara4N + 2-Oxoglutarate (R07659, EC 2.6.1.87). Catalysed by UDP-4-amino-4-deoxy-L-arabinose-oxoglutarate aminotransferase: BWI76_26485.
4. UDP-L-Ara4N => UDP-L-Ara4FN. 10-Formyltetrahydrofolate + UDP-L-Ara4N <=> Tetrahydrofolate + UDP-L-Ara4FN (R07660, EC 2.1.2.13). Catalysed by UDP-4-amino-4-deoxy-L-arabinose formyltransferase / UDP-glucuronic acid dehydrogenase (UDP-4-keto-hexauronic acid decarboxylating): BWI76_26475.
5. UDP-L-Ara4FN => Undecaprenyl phosphate alpha-L-Ara4FN. UDP-L-Ara4FN + di-trans,poly-cis-Undecaprenyl phosphate <=> Undecaprenyl phosphate alpha-L-Ara4FN + UDP (R07661, EC 2.4.2.53). Catalysed by undecaprenyl-phosphate 4-deoxy-4-formamido-L-arabinose transferase: BWI76_26480.
6. Undecaprenyl phosphate alpha-L-Ara4FN => Undecaprenyl phosphate alpha-L-Ara4N. Reaction R07662.

Reaction sequence 3:
1. D-Ribulose 5-phosphate <=> D-Arabinose 5-phosphate. D-Arabinose 5-phosphate <=> D-Ribulose 5-phosphate (R01530, EC 5.3.1.13). Catalysed by arabinose-5-phosphate isomerase: BWI76_25240.
2. D-Arabinose 5-phosphate => 3-Deoxy-D-manno-octulosonate 8-phosphate. 3-Deoxy-D-manno-octulosonate 8-phosphate + Orthophosphate <=> Phosphoenolpyruvate + D-Arabinose 5-phosphate + H2O (R03254, EC 2.5.1.55). Catalysed by 2-dehydro-3-deoxyphosphooctonate aldolase (KDO 8-P synthase): BWI76_17415.
3. 3-Deoxy-D-manno-octulosonate 8-phosphate => 3-Deoxy-D-manno-octulosonate. 3-Deoxy-D-manno-octulosonate 8-phosphate + H2O <=> 3-Deoxy-D-manno-octulosonate + Orthophosphate (R03350, EC 3.1.3.45). Catalysed by 3-deoxy-D-manno-octulosonate 8-phosphate phosphatase (KDO 8-P phosphatase): BWI76_25245.
4. 3-Deoxy-D-manno-octulosonate => CMP-3-deoxy-D-manno-octulosonate. CTP + 3-Deoxy-D-manno-octulosonate <=> Diphosphate + CMP-3-deoxy-D-manno-octulosonate (R03351, EC 2.7.7.38). Catalysed by 3-deoxy-manno-octulosonate cytidylyltransferase (CMP-KDO synthetase): BWI76_09815.

Reaction sequence 4:
1. D-Glucose 1-phosphate => dTDP-glucose. dTTP + D-Glucose 1-phosphate <=> Diphosphate + dTDP-glucose (R02328, EC 2.7.7.24). Catalysed by glucose-1-phosphate thymidylyltransferase: BWI76_01105, BWI76_19060.
2. dTDP-glucose => dTDP-4-oxo-6-deoxy-D-glucose. dTDP-glucose <=> dTDP-4-oxo-6-deoxy-D-glucose + H2O (R06513, EC 4.2.1.46). Catalysed by dTDP-glucose 4,6-dehydratase: BWI76_19065.
3. dTDP-4-oxo-6-deoxy-D-glucose <=> dTDP-4-dehydro-beta-L-rhamnose (R06514, EC 5.1.3.13). Catalysed by dTDP-4-dehydrorhamnose 3,5-epimerase: BWI76_19055.
4. dTDP-4-dehydro-beta-L-rhamnose => dTDP-L-rhamnose. dTDP-L-rhamnose + NADP+ <=> dTDP-4-dehydro-beta-L-rhamnose + NADPH + H+ (R02777, EC 1.1.1.133). Catalysed by dTDP-4-dehydrorhamnose reductase: BWI76_19050.

Reaction sequence 5:
1. D-Glucose 1-phosphate => dTDP-glucose. Reaction R02328 (BWI76_01105, BWI76_19060), as in step 1 of reaction sequence 4.
2. dTDP-glucose => dTDP-4-oxo-6-deoxy-D-glucose. Reaction R06513 (BWI76_19065), as in step 2 of reaction sequence 4.
3. dTDP-4-oxo-6-deoxy-D-glucose => dTDP-4-amino-4,6-dideoxy-D-galactose. dTDP-4-amino-4,6-dideoxy-D-galactose + 2-Oxoglutarate <=> dTDP-4-oxo-6-deoxy-D-glucose + L-Glutamate (R04438, EC 2.6.1.59). Catalysed by dTDP-4-amino-4,6-dideoxygalactose transaminase: BWI76_01115.
4. dTDP-4-amino-4,6-dideoxy-D-galactose => dTDP-4-acetamido-4,6-dideoxy-alpha-D-galactose. Acetyl-CoA + dTDP-4-amino-4,6-dideoxy-D-galactose <=> CoA + dTDP-4-acetamido-4,6-dideoxy-alpha-D-galactose (R10142, EC 2.3.1.210). Catalysed by dTDP-4-amino-4,6-dideoxy-D-galactose acyltransferase: BWI76_01110.

Reaction sequence 6:
1. UDP-N-acetyl-alpha-D-glucosamine <=> UDP-N-acetyl-D-mannosamine (R00420, EC 5.1.3.14). Catalysed by UDP-N-acetylglucosamine 2-epimerase (non-hydrolysing): BWI76_01090.
2. UDP-N-acetyl-D-mannosamine => UDP-N-acetyl-D-mannosaminouronate. UDP-N-acetyl-D-mannosamine + 2 NAD+ + H2O <=> UDP-N-acetyl-D-mannosaminouronate + 2 NADH + 2 H+ (R03317, EC 1.1.1.336). Catalysed by UDP-N-acetyl-D-mannosaminuronic acid dehydrogenase: BWI76_01095.

Reaction sequence 7 (genes listed for only part of it):
1. Sedoheptulose 7-phosphate <=> D-glycero-alpha-D-manno-Heptose 7-phosphate (R09769, EC 5.3.1.28). Catalysed by D-sedoheptulose 7-phosphate isomerase: BWI76_05475.
2. D-glycero-alpha-D-manno-Heptose 7-phosphate => D-glycero-alpha-D-manno-Heptose 1,7-bisphosphate. Reaction R09770.
3. D-glycero-alpha-D-manno-Heptose 1,7-bisphosphate => D-glycero-alpha-D-manno-Heptose 1-phosphate. D-glycero-alpha-D-manno-Heptose 1,7-bisphosphate + H2O <=> D-glycero-alpha-D-manno-Heptose 1-phosphate + Orthophosphate (R09771, EC 3.1.3.83). Catalysed by D-glycero-D-manno-heptose 1,7-bisphosphate phosphatase: BWI76_05370.
4. D-glycero-alpha-D-manno-Heptose 1-phosphate => GDP-D-glycero-alpha-D-manno-heptose. Reaction R09772.

Further reactions:
* N-Acetyl-D-mannosamine => N-Acetyl-D-mannosamine 6-phosphate. ATP + N-Acetyl-D-mannosamine <=> ADP + N-Acetyl-D-mannosamine 6-phosphate (R02705, EC 2.7.1.60). Catalysed by N-acylmannosamine kinase: BWI76_00080.
* N-Acetylneuraminate => N-Acetyl-D-mannosamine. N-Acetylneuraminate <=> N-Acetyl-D-mannosamine + Pyruvate (R01811, EC 4.1.3.3). Catalysed by N-acetylneuraminate lyase: BWI76_00060, BWI76_03425.
* D-Glucose 1-phosphate <=> UDP-glucose. UTP + D-Glucose 1-phosphate <=> Diphosphate + UDP-glucose (R00289, EC 2.7.7.9). Catalysed by UTP--glucose-1-phosphate uridylyltransferase: BWI76_17270, BWI76_19105.
* N-Acetyl-alpha-D-glucosamine 1-phosphate => UDP-N-acetyl-alpha-D-glucosamine. UTP + N-Acetyl-alpha-D-glucosamine 1-phosphate <=> Diphosphate + UDP-N-acetyl-alpha-D-glucosamine (R00416, EC 2.7.7.23). Catalysed by bifunctional UDP-N-acetylglucosamine pyrophosphorylase / glucosamine-1-phosphate N-acetyltransferase: BWI76_00170.

Name of this pathway: O-Antigen nucleotide sugar biosynthesis - Klebsiella sp. M5al
KEGG pathway klm00541
Class: Metabolism > Glycan biosynthesis and metabolism

Modules complete in this genome:
* CMP-KDO biosynthesis, ribulose-5P => CMP-KDO (M00063)
* ADP-LDmanHep biosynthesis, sedoheptulose-7P => ADP-LDmanHep (M00064)
* Und-P-alpha-L-Ara4N biosynthesis, UDP-Glc => UDP-L-Ara4FN => Und-P-alpha-L-Ara4N (M00761)
* dTDP-L-Rha biosynthesis, Glc-1P => dTDP-L-Rha (M00793)
* UDP-ManNAcA biosynthesis, UDP-GlcNAc => UDP-ManNAcA (M01014)
* dTDP-D-Fuc4NAc biosynthesis, Glc-1P => dTDP-D-Fuc4NAc (M01025)
